Pentose and glucuronate interconversions - Rhodococcus sp. ZPP
KEGG pathway rhzp00040
Organism: Rhodococcus sp. ZPP (Prokaryotes > Bacteria > Actinomycetota > Rhodococcus)
The steps and any description are KEGG's general ones. This genome's genes are matched to them by orthology.
Only part of this genome's gene assignments is listed here.
Class: Metabolism > Carbohydrate metabolism

Reactions:
* D-Xylulose <=> D-Xylulose 5-phosphate. ATP + D-Xylulose <=> ADP + D-Xylulose 5-phosphate (R01639, EC 2.7.1.17). Catalysed by xylulokinase: xylB (HYG77_17945).
